One subsystem of SRR9274813.asm1 (Gibbons-Lab/2021_microbiome_course_data), a genome-scale metabolic model of an organism or community that the file does not name: 41 reactions and 24 genes.
The model file names no subsystems; reactions are grouped by the subsystem or pathway that their identifiers have in BiGG, VMH, KEGG or MetaCyc, so a group may be only a fragment of its pathway.

1. 2-Acetolactate methylmutase
   (S)-2-Acetolactate → 2-Oxo-3-hydroxyisovalerate  (cytosol)
   Genes: k141_41_84

2. (R)-2,3-Dihydroxy-3-methylbutanoate:NADP+ oxidoreductase
   (R)-2,3-Dihydroxy-3-methylbutanoate + NADP+ ⇌ 2-Oxo-3-hydroxyisovalerate + H+ + NADPH  (cytosol)
   Genes: k141_41_84

3. 2 methylbutanal dehydrogenase acid forming
   2 methylbutyraldehyde + H2O + NAD+ ⇌ 2 methyl butanoic acid + 2 H+ + NADH  (cytosol)

4. Acetolactate synthase, EC 2.2.1.6
   (S)-2-Acetolactate + Thiamine diphosphate ⇌ Hydroxy ethyl Thiamin diphosphate + Pyruvate  (cytosol)
   Genes: k141_41_233

5. O3-Acetyl-L-serine acetate-lyase (adding hydrogen sulfide)
   O-Acetyl-L-serine + Reduced thioredoxin + Thiosulfate → Acetate + L-Cysteine + Sulfite + Oxidized thioredoxin + H+  (cytosol)
   Genes: k141_49_141

6. Aspartate transaminase
   2-Oxoglutarate + L-Cysteine → L-Glutamate + Mercaptopyruvate  (cytosol)
   Genes: k141_50_141

7. Aminopeptidase
   Ala L glu L + H2O ⇌ L-Alanine + L-Glutamate  (cytosol)
   Genes: k141_39_121

8. L-alanine dehydrogenase, EC 1.4.1.1
   L-Alanine + H2O + NAD+ → H+ + NADH + Ammonium + Pyruvate  (cytosol)
   Genes: k141_21_89

9. Aminopeptidase
   Ala L asp L + H2O ⇌ L-Alanine + L-Aspartate  (cytosol)
   Genes: k141_39_121

10. Aminopeptidase
   H2O + H+ + Met L ala L C8H16N2O3S ⇌ L-Alanine + L-Methionine  (cytosol)
   Genes: k141_39_121

11. Aminopeptidase
   Gly asp L + H2O ⇌ L-Aspartate + Glycine  (cytosol)
   Genes: k141_39_121

12. Argininosuccinate synthase, reversible
   L-Aspartate + ATP + L-Citrulline → AMP + N(omega)-(L-Arginino)succinate + Diphosphate + H+  (cytosol)
   Genes: k141_30_26

13. Aminopeptidase
   Gly asn L + H2O ⇌ L-Asparagine + Glycine  (cytosol)
   Genes: k141_39_121

14. Aminopeptidase
   Gly glu L + H2O ⇌ L-Glutamate + Glycine  (cytosol)
   Genes: k141_39_121

15. Ornithine transacetylase, EC 2.3.1.35
   N2-Acetyl-L-ornithine + L-Glutamate ⇌ N-Acetyl-L-glutamate + Ornithine  (cytosol)
   Genes: k141_30_31

16. Ornithine carbamoyltransferase
   Carbamoyl phosphate + Ornithine ⇌ L-Citrulline + H+ + Phosphate  (cytosol)
   Genes: k141_30_28

17. Aminopeptidase
   Gly pro L C7H12N2O3 + H2O → Glycine + H+ + L-Proline  (cytosol)
   Genes: k141_39_121

18. Aminopeptidase
   H2O + Proline-histidine-glutamine tripeptide → L-Glutamate + L-Histidine + L-Proline  (cytosol)
   Genes: k141_39_121

19. Aminopeptidase
   H2O + Serine-glutamine-glycine tripeptide → L-Glutamate + Glycine + L-Serine  (cytosol)
   Genes: k141_39_121

20. Carbamoyl-phosphate synthase (glutamine-hydrolysing)
   2 ATP + L-Glutamine + H2O + Bicarbonate → 2 ADP + Carbamoyl phosphate + L-Glutamate + 2 H+ + Phosphate  (cytosol)
   Genes: k141_49_91 and k141_49_92

21. Chorismate synthase
   5-O-(1-Carboxyvinyl)-3-phosphoshikimate → Chorismate + Phosphate  (cytosol)
   Genes: k141_21_110

22. Cystathionine gamma-lyase
   O-Acetyl-L-serine + L-Homocysteine → Acetate + L-Cystathionine + H+  (cytosol)
   Genes: k141_49_140

23. 3-dehydroquinate synthase
   2-Dehydro-3-deoxy-D-arabino-heptonate 7-phosphate → 3-Dehydroquinate + Phosphate  (cytosol)
   Genes: k141_21_109

24. Homoserine kinase
   ATP + L-Homoserine → ADP + O-Phospho-L-homoserine + H+  (cytosol)
   Genes: k141_38_1

25. 3-isopropylmalate dehydrogenase
   3-Carboxy-2-hydroxy-4-methylpentanoate + NAD+ → (2S)-2-isopropyl-3-oxosuccinate + H+ + NADH  (cytosol)
   Genes: k141_4_21

26. (2S)-2-isopropyl-3-oxosuccinate decarboxylation (spontaneous)
   (2S)-2-isopropyl-3-oxosuccinate + H+ → 4-Methyl-2-oxopentanoate + CO2  (cytosol)

27. L-Histidinol NAD oxidoreductase
   L-Histidinol + NAD+ → H+ + L-Histidinal + NADH  (cytosol)
   Genes: k141_39_72

28. L-Histidinal NAD oxidoreductase
   H2O + L-Histidinal + NAD+ → 2 H+ + L-Histidine + NADH  (cytosol)
   Genes: k141_39_72

29. 5-methyltetrahydropteroyltriglutamate methyltransferase
   S-Adenosyl-L-homocysteine + H+ + 5 Methyltetrahydropteroyltri L glutamate C25H36N8O12 ⇌ S-Adenosyl-L-methionine + Tetrahydropteroyltri L glutamate C24H34N8O12  (cytosol)
   Genes: k141_21_55

30. Pyridoxal-5-phosphate synthase
   Glyceraldehyde 3-phosphate + L-Glutamine + Alpha-D-Ribose 5-phosphate → L-Glutamate + 3 H2O + H+ + Phosphate + Pyridoxal 5'-phosphate  (cytosol)
   Genes: k141_38_10 and k141_38_9

31. Pyridoxal-5-phosphate synthase
   Glyceraldehyde 3-phosphate + L-Glutamine + D-Ribulose 5-phosphate → L-Glutamate + 3 H2O + H+ + Phosphate + Pyridoxal 5'-phosphate  (cytosol)
   Genes: k141_38_10 and k141_38_9

32. Phosphoribosyl-ATP pyrophosphatase
   H2O + 1-(5-Phosphoribosyl)-ATP → Diphosphate + 1-(5-Phosphoribosyl)-AMP + H+  (cytosol)
   Genes: k141_21_24

33. 2 oxobutanoyl coa phosphotransacetylation
   2-Methylbutanoyl-CoA + Phosphate → 2 methylbutanoyl p + CoA  (cytosol)
   Genes: k141_21_127

34. 2 methylbutanoyl p acyl kinase
   2 methylbutanoyl p + ADP → 2 methyl butanoic acid + ATP  (cytosol)
   Genes: k141_21_126

35. Isovaleryl coa phosphotransacetylation
   Isovaleryl-CoA + Phosphate → CoA + Isovaleryl phosphate  (cytosol)
   Genes: k141_21_127

36. Isovaleryl p acyl kinase
   ADP + Isovaleryl phosphate → 3 methylbutanoic acid + ATP  (cytosol)
   Genes: k141_21_126

37. Isobutyryl phosphotransacetylase
   Isobutyryl-CoA + Phosphate → CoA + Isobutyryl phosphate  (cytosol)
   Genes: k141_21_127

38. Isobutyryl p acyl kinase
   ADP + Isobutyryl phosphate → 2 methylpropanoic acid + ATP  (cytosol)
   Genes: k141_21_126

39. 2 methylpropanoic acid transport H symport
   2 methylpropanoic acid [cytosol] + H+ [cytosol] ⇌ 2 methylpropanoic acid [extracellular space] + H+ [extracellular space]

40. Phospho-threonine phosphatase
   H2O + L-Threonine O-3-phosphate ⇌ Phosphate + L-Threonine  (cytosol)
   Genes: k141_41_51

41. Phenylpyruvate oxidation chemical
   O2 + Phenylpyruvate → Benzaldehyde + H+ + Oxalate  (cytosol)

Subsystem: Amino Acid Metabolism